# Integrated stress response (ISR) signaling pathway - Geobacillus sp. C56-T3
KEGG pathway gct04156
Organism: Geobacillus sp. C56-T3 (Prokaryotes > Bacteria > Bacilli > Geobacillus)
The steps and any description are KEGG's general ones. This genome's genes are matched to them by orthology.
Class: Cellular Processes > Cell growth and death

[Genes]
* GC56T3_R0012: tRNA-Met [K14230]
* GC56T3_R0059: tRNA-Met [K14230]
* GC56T3_R0102: tRNA-Met [K14230]
* GC56T3_R0103: tRNA-Met [K14230]
* GC56T3_R0113: tRNA-Met [K14230]
* GC56T3_0986: chaperone protein DnaK [K04043]
* GC56T3_0229: chaperonin GroEL [K04077; EC 5.6.1.7]
